A KEGG organism pathway
Organism: Bdellovibrio sp. KM01 (Prokaryotes > Bacteria > Bdellovibrionota > Bdellovibrio)
The steps and any description are KEGG's general ones. This genome's genes are matched to them by orthology.

Interactions and regulation (reference wiring, genes placed by orthology)
- beta-Lactam antibiotics inhibits HW988_18355 [mrcA], mrdA, HW988_03180 [ftsI] and the complex of HW988_14825 [acrB] + HW988_14820 [acrA] + HW988_06330 [tolC]/HW988_14830 [oprM]/HW988_06950 [oprM].
- beta-Lactam antibiotics indirectly activates HW988_01705 [ampG] and HW988_09745 [oppA]/HW988_05840 [oppB]/HW988_05845 [oppC].
- HW988_09745 [oppA]/HW988_05840 [oppB]/HW988_05845 [oppC] indirectly activates nagZ/HW988_18955 [nagZ].
- HW988_01705 [ampG] indirectly activates nagZ/HW988_18955 [nagZ].

Genes
- HW988_01705: AmpG family muropeptide MFS transporter [K08218]
- nagZ (HW988_18415): beta-N-acetylhexosaminidase [K01207; EC 3.2.1.52]
- HW988_18955: glycoside hydrolase family 3 protein [K01207; EC 3.2.1.52]
- HW988_09745: peptide ABC transporter substrate-binding protein [K15580]
- HW988_05840: ABC transporter permease [K15581]
- HW988_05845: ABC transporter permease [K15582]
- HW988_14820: efflux RND transporter periplasmic adaptor subunit [K03585]
- HW988_14825: multidrug efflux RND transporter permease subunit [K18138]
- HW988_14830: efflux transporter outer membrane subunit [K18139]
- HW988_06950: TolC family protein [K18139]
- HW988_06330: TolC family protein [K12340]
- HW988_18355: PBP1A family penicillin-binding protein [K05366; EC 2.4.99.28, 3.4.16.4]
- mrdA (HW988_12040): penicillin-binding protein 2 [K05515; EC 3.4.16.4]
- HW988_03180: PASTA domain-containing protein [K03587; EC 3.4.16.4]

The pathway described above: beta-Lactam resistance - Bdellovibrio sp. KM01
KEGG pathway bdk01501
Class: Human Diseases > Drug resistance: antimicrobial

The beta-lactam antibiotics are the most widely used group of antibiotics, which exert their effect by interfering with the structural crosslinking of peptidoglycans in bacterial cell walls. Over the past decades, a rapid increase in the number of beta-lactam-resistant clinical isolates is observed. Bacterial resistance to beta-lactam antibiotics can be achieved by any of the following strategies: producing inactivating enzymes called beta-lactamases, altering the beta-lactam targets of penicillin-binding proteins (PBPs), reducing transport of beta-lactams into the periplasmic space via changes in porins, and using the mechanisms for exclusion of beta-lactams by way of efflux pumps. Resistance may result from intrinsic properties of organisms, through gene mutations, and through plasmid- and transposon-specified genes.
